Pathway: Sulfur cycle - Burkholderia pseudomallei NAU35A-3
KEGG pathway bpsa01320
Organism: Burkholderia pseudomallei NAU35A-3 (Prokaryotes > Bacteria > Betaproteobacteria > Burkholderia)
The steps and any description are KEGG's general ones. This genome's genes are matched to them by orthology.
Class: Pathway map

Assimilatory sulfate reduction, sulfate => H2S (module M00176, complete in this genome):
Step 1: Sulfate => Adenylyl sulfate. ATP + Sulfate <=> Diphosphate + Adenylyl sulfate (R00529, EC 2.7.7.4). Catalysed by sulfate adenylyltransferase subunit 1: cysN (BBU_1219); sulfate adenylyltransferase subunit 2: cysD (BBU_1220), BBU_3347.
Step 2: Adenylyl sulfate => 3'-Phosphoadenylyl sulfate. ATP + Adenylyl sulfate <=> ADP + 3'-Phosphoadenylyl sulfate (R00509, EC 2.7.1.25). Catalysed by adenylylsulfate kinase: cysC (BBU_3212), cysC (BBU_3331), cysC (BBU_361), cysC (BBU_4083).
Step 3: 3'-Phosphoadenylyl sulfate => Sulfite. Thioredoxin + 3'-Phosphoadenylyl sulfate <=> Thioredoxin disulfide + Sulfite + Adenosine 3',5'-bisphosphate (R02021, EC 1.8.4.8). Catalysed by phosphoadenosine phosphosulfate reductase: BBU_1221.
Step 4: Sulfite => Hydrogen sulfide. Hydrogen sulfide + 3 NADP+ + 3 H2O <=> Sulfite + 3 NADPH + 3 H+ (R00858, EC 1.8.1.2). Catalysed by sulfite reductase (NADPH) flavoprotein alpha-component: BBU_4572, BBU_4816; sulfite reductase (NADPH) hemoprotein beta-component: BBU_1223, BBU_876.

Further reactions:
  Thiosulfate => Tetrathionate. 2 Thiosulfate + 2 Ferricytochrome c <=> Tetrathionate + 2 Ferrocytochrome c (R00029, EC 1.8.2.2). Catalysed by thiosulfate dehydrogenase: BBU_4295.
  Hydrogen sulfide => L-Cysteine. O-Acetyl-L-serine + Hydrogen sulfide <=> L-Cysteine + Acetate (R00897, EC 2.5.1.47). Catalysed by cysteine synthase: BBU_4976.

Modules complete in this genome:
  Cysteine biosynthesis, serine => cysteine (M00021)
  Assimilatory sulfate reduction, sulfate => H2S (M00176)
